# Cardiolipin Biosynthesis CL(16:1(9Z)/18:1(9Z)/18:1(11Z)/20:0) (SMP0084102, PW085120)

Organism: Caenorhabditis elegans
Category: Metabolite Pathway / Metabolic

## Summary
Cardiolipin (CL) is an important component of the inner mitochondrial membrane where it constitutes about 20% of the total lipid composition. It is essential for the optimal function of numerous enzymes that are involved in mitochondrial energy metabolism (Wikipedia). Cardiolipin biosynthesis occurs mainly in the mitochondria, but there also exists an alternative synthesis route for CDP-diacylglycerol that takes place in the endoplasmic reticulum. This second route may supplement this pathway. All membrane-localized enzymes are coloured dark green in the image. First, dihydroxyacetone phosphate (or glycerone phosphate) from glycolysis is used by the cytosolic enzyme glycerol-3-phosphate dehydrogenase [NAD(+)] to synthesize sn-glycerol 3-phosphate. Second, the mitochondrial outer membrane enzyme glycerol-3-phosphate acyltransferase esterifies an acyl-group to the sn-1 position of sn-glycerol 3-phosphate to form 1-acyl-sn-glycerol 3-phosphate (lysophosphatidic acid or LPA). Third, the enzyme 1-acyl-sn-glycerol-3-phosphate acyltransferase converts LPA into phosphatidic acid (PA or 1,2-diacyl-sn-glycerol 3-phosphate) by esterifying an acyl-group to the sn-2 position of the glycerol backbone. PA is then transferred to the inner mitochondrial membrane to continue cardiolipin synthesis. Fourth, magnesium-dependent phosphatidate cytidylyltransferase catalyzes the conversion of PA into CDP-diacylglycerol. Fifth, CDP-diacylglycerol--glycerol-3-phosphate 3-phosphatidyltransferase synthesizes phosphatidylglycerophosphate (PGP). Sixth, phosphatidylglycerophosphatase and protein-tyrosine phosphatase dephosphorylates PGP to form phosphatidylglycerol (PG). Last, cardiolipin synthase catalyzes the synthesis of cardiolipin by transferring a phosphatidyl group from a second CDP-diacylglycerol to PG.

## Proteins
Probable glycerol-3-phosphate dehydrogenase 2 (gpdh-2, P34517); Probable cardiolipin synthase (CMP-forming) (crls-1, O01916); Uncharacterized protein (F13D11.3, Q19388); CDP-diacylglycerol--glycerol-3-phosphate 3-phosphatidyltransferase (pgs-1, Q9BL79); Phosphatidate cytidylyltransferase (cdgs-1, P53439); Putative 1-acyl-sn-glycerol-3-phosphate acyltransferase acl-1 (acl-1, Q93841); Probable glycerol-3-phosphate acyltransferase, mitochondrial (acl-6, Q22949)

## Metabolites
CDP-DG(16:1(9Z)/18:1(9Z)); CDP-DG(18:1(11Z)/20:0); CL(16:1(9Z)/18:1(9Z)/18:1(11Z)/20:0); Coenzyme A; Cytidine monophosphate; Cytidine triphosphate; Dihydroxyacetone phosphate; Glycerol 3-phosphate; Hydrogen Ion; LPA(16:1(9Z)/0:0); NAD; NADH; Oleoyl-CoA; PA(16:1(9Z)/18:1(9Z)); PG(16:1(9Z)/18:1(9Z)); PGP(16:1(9Z)/18:1(9Z)); Palmitoleyl-CoA; Phosphate; Pyrophosphate; Water

## Reactions and transport
1. NADH + Dihydroxyacetone phosphate + Hydrogen Ion => NAD + Glycerol 3-phosphate; catalyst: Glycerol-3-phosphate dehydrogenase [NAD(+)], cytoplasmic (gpdh-2)
2. Palmitoleyl-CoA + Glycerol 3-phosphate => Coenzyme A + LPA(16:1(9Z)/0:0); catalyst: Probable glycerol-3-phosphate acyltransferase, mitochondrial (acl-6)
3. LPA(16:1(9Z)/0:0) + Oleoyl-CoA => Coenzyme A + PA(16:1(9Z)/18:1(9Z)); catalyst: Putative 1-acyl-sn-glycerol-3-phosphate acyltransferase acl-1 (acl-1)
4. Transport: PA(16:1(9Z)/18:1(9Z)) [Mitochondrial Outer Membrane] => PA(16:1(9Z)/18:1(9Z)) [Mitochondrial Inner Membrane]
5. PA(16:1(9Z)/18:1(9Z)) + Cytidine triphosphate => Pyrophosphate + CDP-DG(16:1(9Z)/18:1(9Z)); catalyst: Phosphatidate cytidylyltransferase (cdgs-1); EC 2.7.7.41
6. Glycerol 3-phosphate + CDP-DG(16:1(9Z)/18:1(9Z)) => Cytidine monophosphate + PGP(16:1(9Z)/18:1(9Z)); catalyst: CDP-diacylglycerol--glycerol-3-phosphate 3-phosphatidyltransferase (pgs-1); EC 2.7.8.5
7. Water + PGP(16:1(9Z)/18:1(9Z)) => PG(16:1(9Z)/18:1(9Z)) + Phosphate; catalyst: Uncharacterized protein (F13D11.3)
8. PG(16:1(9Z)/18:1(9Z)) + CDP-DG(18:1(11Z)/20:0) => Cytidine monophosphate + CL(16:1(9Z)/18:1(9Z)/18:1(11Z)/20:0); catalyst: Probable cardiolipin synthase (CMP-forming) (crls-1)

## Linked pathways
Glycolysis via Dihydroxyacetone phosphate

## References
PMID 22409430, PMID 28978773, PMID 26121959, PMID 7906398, PMID 9851916, PMID 24449268